Pathway: Carbon fixation pathways in prokaryotes - Polynucleobacter sp. SHI8
KEGG pathway poln00720
Organism: Polynucleobacter sp. SHI8 (Prokaryotes > Bacteria > Betaproteobacteria > Polynucleobacter)
Projected from a reference pathway through KEGG orthologs, so not all of it need apply to this organism.
Only part of this genome's gene assignments is listed here.
Class: Metabolism > Energy metabolism

Carbon fixation is an important pathway for autotrophs living in various environments. Plants and cyanobacteria fix CO2 as organic compounds using solar energy mainly by the reductive pentose phosphate cycle (also called Calvin cycle, Calvin-Benson cycle, or Calvin-Benson-Bassham cycle). There are, at least, five additional carbon fixation pathways known to exist in autotrophic bacteria and archaea, which differ in reducing compounds, energy source, and oxygen sensitivity of enzymes. (i) The reductive citric acid cycle (Arnon-Buchanan cycle) is found in microaerophiles and anaerobes, such as green sulfur bacteria. In one complete turn of this cycle, four molecules of CO2 are fixed by the enzymes that are sensitive to oxygen, resulting in the production of one molecule of oxaloacetate, which is itself an intermediate of the cycle. (ii) The reductive acetyl-CoA pathway (Wood-Ljungdahl pathway) is found in strictly anaerobic bacteria and archaea (Proteobacteria, Planctomycetes, Spirochaetes, and Euryarchaeota), some of which are methane-forming. A bifunctional enzyme, carbon monoxide dehydrogenase/acetyl-CoA synthase, catalyzes the reactions from CO2 to CO and from CO2 to a methyl group, and then to generate acetyl-CoA. (iii) The 3-hydroxypropionate bicycle is found in some green non-sulphur bacteria of the family Chloroflexaceae. In one complete turn of this bicycle, three molecules of bicarbonate are converted into one molecule of pyruvate. In addition, this bicycle provides the secondary benefit of useful intermediates for biosynthesis: acetyl-CoA, glyoxylate, and succinyl-CoA. (iv) The hydroxypropionate-hydroxybutyrate cycle is found in aerobic Crenarchaeota, Acidianus, Metallosphaera, and Sulfolobales. Some of the intermediates and the carboxylation reactions are the same as in the 3-hydroxypropionate bicycle. One complete turn of this cycle generates two molecules of acetyl-CoA, one of which is reutilized in the the cycle and the other is removed for cell material biosynthesis. (v) The dicarboxylate-hydroxybutyrate cycle was named after its intermediates: succinate (a kind of dicarboxylate) and hydroxybutyrate. This cycle has been found only in Ignicoccus hospitals, a strictly anaerobic hyperthermophilic archaea. Recent genome study suggests that this cycle may exist in Desulfurococcales (to which Ignicoccus belongs) and Thermoproteales (a taxon close to the origin of archaea). The first half of the cycle, from acetyl-CoA to succinate-CoA, corresponds to the reductive citric acid cycle and the latter half of the cycle, from succinate-CoA to two molecules of acetyl-CoA, corresponds to the hydroxypropionate-hydroxybutyrate cycle.

## Reactions
- Acetyl-CoA => Malonyl-CoA. ATP + Acetyl-CoA + HCO3- <=> ADP + Orthophosphate + Malonyl-CoA (R00742, EC 6.4.1.2). Catalysed by acetyl-CoA carboxylase, biotin carboxylase subunit: accC (PSHI8_02240); acetyl-CoA carboxylase carboxyl transferase subunit beta: accD (PSHI8_12730); acetyl-CoA carboxylase biotin carboxyl carrier protein: accB (PSHI8_02250).
- Succinate <=> Fumarate. Quinone + Succinate <=> Hydroquinone + Fumarate (R02164, EC 1.3.5.1). Catalysed by succinate dehydrogenase flavoprotein subunit: sdhA (PSHI8_12870); succinate dehydrogenase iron-sulfur subunit: sdhB (PSHI8_12860); succinate dehydrogenase cytochrome b subunit: sdhC (PSHI8_12890); succinate dehydrogenase membrane anchor subunit: sdhD (PSHI8_12880).
- Acetoacetyl-CoA => Acetyl-CoA. 2 Acetyl-CoA <=> CoA + Acetoacetyl-CoA (R00238, EC 2.3.1.9). Catalysed by acetyl-CoA C-acetyltransferase: PSHI8_11670.
- Pyruvate => Phosphoenolpyruvate. ATP + Pyruvate + H2O <=> AMP + Phosphoenolpyruvate + Orthophosphate (R00199, EC 2.7.9.2). Catalysed by pyruvate, water dikinase: ppsA (PSHI8_12360).
- Oxaloacetate => (S)-Malate. (S)-Malate + NAD+ <=> Oxaloacetate + NADH + H+ (R00342, EC 1.1.1.37). Catalysed by malate dehydrogenase: mdH (PSHI8_12910).
- Succinate => Succinyl-CoA. ATP + Succinate + CoA <=> ADP + Orthophosphate + Succinyl-CoA (R00405, EC 6.2.1.5). Catalysed by succinyl-CoA synthetase alpha subunit: sucD (PSHI8_21080); succinyl-CoA synthetase beta subunit: sucC (PSHI8_21090).
- 2-Oxoglutarate => Isocitrate. Isocitrate + NADP+ <=> 2-Oxoglutarate + CO2 + NADPH + H+ (R00267, EC 1.1.1.42). Catalysed by isocitrate dehydrogenase: icd (PSHI8_20160).
- Isocitrate => cis-Aconitate. Isocitrate <=> cis-Aconitate + H2O (R01900, EC 4.2.1.3). Catalysed by aconitate hydratase 2 / 2-methylisocitrate dehydratase: acnB (PSHI8_10410).
- cis-Aconitate => Citrate. Citrate <=> cis-Aconitate + H2O (R01325, EC 4.2.1.3). Catalysed by aconitate hydratase 2 / 2-methylisocitrate dehydratase: acnB.
- Formate + Tetrahydrofolate => 10-Formyltetrahydrofolate. Tetrahydrofolate + Formate + ATP <=> ADP + Orthophosphate + 10-Formyltetrahydrofolate (R00943, EC 6.3.4.3). Catalysed by formate--tetrahydrofolate ligase: fhs (PSHI8_11360).
- 10-Formyltetrahydrofolate => 5,10-Methenyltetrahydrofolate. 5,10-Methenyltetrahydrofolate + H2O <=> 10-Formyltetrahydrofolate + H+ (R01655, EC 3.5.4.9). Catalysed by methylenetetrahydrofolate dehydrogenase (NADP+) / methenyltetrahydrofolate cyclohydrolase: folD (PSHI8_10190).
- 5,10-Methenyltetrahydrofolate => 5,10-Methylenetetrahydrofolate. 5,10-Methylenetetrahydrofolate + NADP+ <=> 5,10-Methenyltetrahydrofolate + NADPH (R01220, EC 1.5.1.5). Catalysed by methylenetetrahydrofolate dehydrogenase (NADP+) / methenyltetrahydrofolate cyclohydrolase: folD.
- 5,10-Methylenetetrahydrofolate => 5-Methyltetrahydrofolate. 5-Methyltetrahydrofolate + NAD+ <=> 5,10-Methylenetetrahydrofolate + NADH + H+ (R07168, EC 1.5.1.54). Catalysed by methylenetetrahydrofolate reductase (NADH): metF (PSHI8_22970).
- Acetyl phosphate <=> Acetate. ATP + Acetate <=> ADP + Acetyl phosphate (R00315, EC 2.7.2.1). Catalysed by acetate kinase: ackA (PSHI8_16620).
- Acetate => Acetyl-CoA. ATP + Acetate + CoA <=> AMP + Diphosphate + Acetyl-CoA (R00235, EC 6.2.1.1). Catalysed by acetyl-CoA synthetase: acsA (PSHI8_14060).
